One subsystem of 102897.3_CoreModel (segrelab/GEM-utilities), a genome-scale metabolic model of Parafrankia sp. EUN1f: 3 reactions and 2 genes.
The model file names no subsystems; reactions are grouped by the subsystem or pathway that their identifiers have in BiGG, VMH, KEGG or MetaCyc, so a group may be only a fragment of its pathway.

reaction | equation | compartment | EC | gene rule | PMID
D-ribulose 5-phosphate formate-lyase (L-3,4-dihydroxybutan-2-one 4-phosphate-forming) | D-Ribulose5-phosphate <=> Formate + H+ + 3-4-dihydroxy-2-butanone4-phosphate | cytosol | 4.1.99.12 | fig|102897.3.peg.2233 | -
ATP:riboflavin 5'-phosphotransferase | ATP + Riboflavin <=> ADP + FMN + H+ | cytosol | 2.7.1.26 | fig|102897.3.peg.5534 | -
ATP:FMN adenylyltransferase | ATP + FMN <=> PPi + FAD | cytosol | 2.7.7.2 | fig|102897.3.peg.5534 | -

Genes: fig|102897.3.peg.2233, fig|102897.3.peg.5534

Subsystem: Riboflavin metabolism